Nitrogen metabolism in Saccharomyces cerevisiae S288C
Subsystem of cerevisiaeMod1accoa (notblank/Sacaromises-B-and-C), a genome-scale metabolic model of Saccharomyces cerevisiae S288C. It holds 5 reactions and 6 genes.
The model file names no subsystems; reactions are grouped by the subsystem or pathway that their identifiers have in BiGG, VMH, KEGG or MetaCyc, so a group may be only a fragment of its pathway.

1. Allantoinase, EC 3.5.2.5
   Allantoin + H2O <=> Allantoate + H+  (cytosol)
   Genes: DAL1

2. Nitrilase, EC 3.5.5.1
   2 H2O + Indole 3 acetonitrile => Indole 3 acetate + Ammonium  (cytosol)
   Genes: NIT1 or NIT3 or NIT2

3. Ureidoglycolate hydrolase, EC 3.5.1.116, 3.5.3.19
   H2O + 2 H+ + (-)-Ureidoglycolate <=> CO2 + Glyoxylate + 2 Ammonium  (cytosol)
   Genes: DAL3

4. Urea carboxylase, EC 6.3.4.6
   ATP + Bicarbonate + Urea <=> ADP + Allophanate + H+ + Phosphate  (cytosol)
   Genes: DUR12

5. Allophanate hydrolase, EC 3.5.1.54
   Allophanate + H2O + 3 H+ => 2 CO2 + 2 Ammonium  (cytosol)
   Genes: DUR12